AGORA2 Bifidobacterium longum subsp longum 2 2B: Starch and sucrose metabolism
Organism: Bifidobacterium longum subsp longum 2 2B
21 reactions and 24 genes.

- cellobiose + Water -> 2 D-glucose in the cytosol. 1,4-beta-D-Glucan glucohydrolase (EC 3.2.1.21), encoded by HMPREF1315_RS09200 or WP_007057340.1 or WP_007057367.1 or HMPREF1315_RS05905.
- 2 D-Glucose 1-phosphate + proton <-> Alpha-D-Glucose 1,6-bisphosphate + D-glucose in the cytosol. D Glucose 1 phosphate D glucose 1 phosphate 6 phosphotransferase, encoded by WP_007057385.1.
- Water + alpha-Methyl-D-glucoside <-> D-glucose + methanol in the cytosol. beta-glucosidase (methyl-alpha-D-glucoside) (EC 3.2.1.21), encoded by HMPREF1315_RS09200 or HMPREF1315_RS05905 or WP_007057340.1 or WP_007057367.1.
- Water + beta-Methylglucoside <-> D-glucose + methanol in the cytosol. beta-glucosidase (EC 3.2.1.21), encoded by HMPREF1315_RS09200 or WP_007057367.1 or WP_007057340.1 or HMPREF1315_RS05905.
- 2 Sucrose <-> 1F-beta-D-Fructosylsucrose + D-glucose in the cytosol. Sucrose:sucrose 1F-beta-D-fructosyltransferase, encoded by WP_007055715.1 or HMPREF1315_RS03250.
- Dextrin + 5 Water -> 6 D-glucose in the cytosol. Maltodextrin glucosidase (dextrin) (EC 3.2.1.20), encoded by HMPREF1315_RS02740 or HMPREF1315_RS01320.
- Water + Sucrose 6-phosphate -> D-Fructose + D-Glucose 6-phosphate in the cytosol. beta-fructofuranosidase (EC 3.2.1.26), encoded by HMPREF1315_RS02835.
- Glycogen + hydrogenphosphate -> D-Glucose 1-phosphate in the cytosol. glycogen phosphorylase, encoded by WP_007051721.1 or HMPREF1315_RS07470.
- Water + Isomaltose, Brachiose -> 2 D-glucose in the cytosol. Isomaltose 6-alpha-D-glucanohydrolase (EC 3.2.1.10), encoded by HMPREF1315_RS01320 or HMPREF1315_RS02740.
- Water + Maltose 6-phosphate -> D-Glucose 6-phosphate + D-glucose in the cytosol. maltose-6-phosphate hydrolase (EC 3.2.1.122), no gene assigned.
- Water + alpha,alpha-Trehalose 6-phosphate -> hydrogenphosphate + Trehalose in the cytosol. trehalose-phosphatase (EC 3.1.3.12), encoded by WP_007056835.1.
- Maltose + maltotriose -> D-glucose + Maltotetraose in the cytosol. Amylomaltase (maltotriose) (EC 2.4.1.25), encoded by HMPREF1315_RS01870 or HMPREF1315_RS09330.
- Maltose + Maltotetraose -> D-glucose + maltopentaose in the cytosol. Amylomaltase (maltotetraose) (EC 2.4.1.25), encoded by HMPREF1315_RS09330 or HMPREF1315_RS01870.
- Maltose + maltopentaose -> D-glucose + Maltohexaose in the cytosol. Amylomaltase (maltopentaose) (EC 2.4.1.25), encoded by HMPREF1315_RS09330 or HMPREF1315_RS01870.
- Maltose + Maltohexaose -> D-glucose + maltoheptaose in the cytosol. Amylomaltase (maltohexaose) (EC 2.4.1.25), encoded by HMPREF1315_RS09330 or HMPREF1315_RS01870.
- Water + maltoheptaose -> D-glucose + Maltohexaose in the cytosol. Maltodextrin glucosidase (maltoheptaose) (EC 3.2.1.1), encoded by HMPREF1315_RS02740 or HMPREF1315_RS01320.
- Water + Maltohexaose -> D-glucose + maltopentaose in the cytosol. Maltodextrin glucosidase (maltohexaose) (EC 3.2.1.1), encoded by HMPREF1315_RS02740 or HMPREF1315_RS01320.
- Water + maltopentaose -> D-glucose + Maltotetraose in the cytosol. Maltodextrin glucosidase (maltopentaose) (EC 3.2.1.1), encoded by HMPREF1315_RS01320 or HMPREF1315_RS02740.
- Water + Maltotetraose -> D-glucose + maltotriose in the cytosol. Maltodextrin glucosidase (maltotetraose) (EC 3.2.1.1), encoded by HMPREF1315_RS02740 or HMPREF1315_RS01320.
- Water + maltotriose -> D-glucose + Maltose in the cytosol. Maltodextrin Glucosidase (Maltotriose) (EC 3.2.1.20), encoded by HMPREF1315_RS02740 or HMPREF1315_RS01320.
- Water + Maltose -> 2 D-glucose in the cytosol. Alpha-Glucosidase (EC 3.2.1.20), encoded by (HMPREF1315_RS01320 or HMPREF1315_RS02740) or (WP_007057947.1 or HMPREF1315_RS01330 or WP_007057730.1 or HMPREF1315_RS09320 or WP_007056922.1) or (HMPREF1315_RS08880 or HMPREF1315_RS09355) or (HMPREF1315_RS10290 or WP_007057919.1).